1263835.4 (emmamglass/PATHGENN): genome-scale metabolic model of Mycoplasmoides pneumoniae MAC
File 1263835.4.sbml in the GitHub repository emmamglass/PATHGENN.

The model has 479 reactions, 534 metabolites and 147 genes. Metabolites by compartment: cytosol 495, extracellular 39.
The model file names no subsystems; reactions are grouped by the subsystem or pathway that their identifiers have in BiGG, VMH, KEGG or MetaCyc, so a group may be only a fragment of its pathway.

Subsystems (reactions, genes):
- Reactions with no subsystem: 61, 20
- Exchange and demand reactions: 49, 0
- Purine metabolism: 48, 20
- Pyrimidine metabolism: 45, 18
- Transport: 37, 0
- Glycolysis / Gluconeogenesis: 20, 16
- Nicotinate and nicotinamide metabolism: 13, 8
- One carbon pool by folate: 11, 6
- Fatty acid elongation: 10, 1
- Drug metabolism - other enzymes: 8, 5
- Arginine and proline metabolism: 7, 6
- Thiamine metabolism: 7, 3
- Fructose and mannose metabolism: 7, 10
- Pentose phosphate pathway: 7, 5
- Methane metabolism: 6, 6
- Pentose and glucuronate interconversions: 6, 4
- Galactose metabolism: 6, 3
- Pantothenate and CoA biosynthesis: 6, 1
- Phenylalanine metabolism: 5, 4
- Glycerolipid metabolism: 5, 3
- Glycerophospholipid metabolism: 5, 5
- Alanine, aspartate and glutamate metabolism: 5, 1
- Cysteine and methionine metabolism: 5, 3
- Glycine, serine and threonine metabolism: 4, 5
- Riboflavin metabolism: 4, 5
- Aminobenzoate degradation: 4, 2
- Phenylalanine, tyrosine and tryptophan biosynthesis: 4, 2
- Selenocompound metabolism: 3, 6
- Sulfur metabolism: 3, 2
- Glutathione metabolism: 3, 2
- Ubiquinone and other terpenoid-quinone biosynthesis: 3, 2
- Porphyrin and chlorophyll metabolism: 3, 2
- Pyruvate metabolism: 3, 3
- Propanoate metabolism: 3, 3
- Valine, leucine and isoleucine degradation: 3, 1
- Carbon fixation in photosynthetic organisms: 3, 2
- Drug metabolism - cytochrome P450: 3, 1
- Chloroalkane and chloroalkene degradation: 2, 2
- Aminoacyl-tRNA biosynthesis: 2, 3
- Nitrogen metabolism: 2, 2
- Lysine biosynthesis: 2, 1
- Fatty Acid Degradation: 2, 2
- Lipoic acid metabolism: 2, 1
- Taurine and hypotaurine metabolism: 2, 2
- Naphthalene degradation: 2, 1
- Tyrosine metabolism: 2, 1
- Cyanoamino acid metabolism: 2, 0
- Citrate cycle (TCA cycle): 1, 1
- pyruvate fermentation to acetate and lactate I: 1, 4
- Terpenoid backbone biosynthesis: 1, 1
- Vitamin B6 metabolism: 1, 1
- Ascorbate and aldarate metabolism: 1, 3
- glycerol degradation V: 1, 1
- N-Glycan biosynthesis: 1, 1
- molybdenum cofactor biosynthesis: 1, 2
- Glyoxylate and dicarboxylate metabolism: 1, 1
- superpathway of cytosolic glycolysis (plants), pyruvate dehydrogenase and TCA cycle: 1, 1
- Starch and sucrose metabolism: 1, 1
- Peptidoglycan biosynthesis: 1, 1
- beta-Alanine metabolism: 1, 1
- unsaturated, even numbered fatty acid beta-oxidation: 1, 1
- Styrene degradation: 1, 1
- Tryptophan metabolism: 1, 1
- Sphingolipid metabolism: 1, 1
- Biosynthesis of ansamycins: 1, 1
- Metabolism of xenobiotics by cytochrome P450: 1, 1
- Retinol metabolism: 1, 1
- 2-amino-3-carboxymuconate semialdehyde degradation to glutaryl-CoA: 1, 0
- superpathway of phospholipid biosynthesis I (bacteria): 1, 0
- formaldehyde assimilation I (serine pathway): 1, 0
- Tropane, piperidine and pyridine alkaloid biosynthesis: 1, 0
- C4 photosynthetic carbon assimilation cycle, NAD-ME type: 1, 0
- 4-coumarate degradation (anaerobic): 1, 0
- 2-deoxy-D-ribose degradation I: 1, 0
- iron reduction and absorption: 1, 0
- 2'-deoxy-alpha-D-ribose 1-phosphate degradation: 1, 0
- Fatty acid biosynthesis: 1, 0
- anaerobic aromatic compound degradation (Thauera aromatica): 1, 0
- oxygenic photosynthesis: 1, 0
- L-lysine degradation IX: 1, 0
- superpathway of bacteriochlorophyll a biosynthesis: 1, 0

Biomass reaction Biomass Reaction: 0.4 Protein biosynthesis + 0.15 RNA transcription + 0.05 DNA replication + 0.05 Lipid + 0.2 Cofactor Pool + 20 H2O + 20 ATP => Biomass + 20 ADP + 20 Phosphate